A KEGG organism pathway
Organism: Sphingobacterium sp. ML3W (Prokaryotes > Bacteria > Bacteroidota > Sphingobacterium) (part 1 of 2)
Derived from the reference map by orthology, which does not show that the pathway is active here.

## Reaction sequence 1
(1) Pyruvate <=> (S)-2-Acetolactate. (S)-2-Acetolactate + CO2 <=> 2 Pyruvate (R00226, EC 2.2.1.6). Catalysed by acetolactate synthase I/II/III large subunit: KO02_20310; acetolactate synthase I/III small subunit: KO02_20315.
(2) (S)-2-Acetolactate <=> 3-Hydroxy-3-methyl-2-oxobutanoic acid (R05071, EC 1.1.1.86). Catalysed by ketol-acid reductoisomerase: KO02_20330.
(3) 3-Hydroxy-3-methyl-2-oxobutanoic acid <=> (R)-2,3-Dihydroxy-3-methylbutanoate. (R)-2,3-Dihydroxy-3-methylbutanoate + NADP+ <=> 3-Hydroxy-3-methyl-2-oxobutanoic acid + NADPH + H+ (R04440, EC 1.1.1.86). Catalysed by ketol-acid reductoisomerase: KO02_20330.
  Alternative to steps 2-3: (S)-2-Acetolactate => (R)-2,3-Dihydroxy-3-methylbutanoate. (R)-2,3-Dihydroxy-3-methylbutanoate + NADP+ <=> (S)-2-Acetolactate + NADPH + H+ (R04439, EC 1.1.1.86). Catalysed by ketol-acid reductoisomerase: KO02_20330.
(4) (R)-2,3-Dihydroxy-3-methylbutanoate <=> 3-Methyl-2-oxobutanoic acid. (R)-2,3-Dihydroxy-3-methylbutanoate <=> 3-Methyl-2-oxobutanoic acid + H2O (R04441, EC 4.2.1.9). Catalysed by dihydroxy-acid dehydratase: KO02_09275, KO02_20305.
(5) 3-Methyl-2-oxobutanoic acid <=> L-Valine. L-Valine + 2-Oxoglutarate <=> 3-Methyl-2-oxobutanoic acid + L-Glutamate (R01214, EC 2.6.1.42). Catalysed by branched-chain amino acid aminotransferase: KO02_14760, KO02_19890, KO02_20300.
(6) New starting compound: 2-Oxobutanoate <=> (S)-2-Aceto-2-hydroxybutanoate. Pyruvate + 2-Oxobutanoate <=> (S)-2-Aceto-2-hydroxybutanoate + CO2 (R08648, EC 2.2.1.6). Catalysed by acetolactate synthase I/II/III large subunit: KO02_20310; acetolactate synthase I/III small subunit: KO02_20315.
(7) (S)-2-Aceto-2-hydroxybutanoate <=> (R)-3-Hydroxy-3-methyl-2-oxopentanoate (R05069, EC 1.1.1.86). Catalysed by ketol-acid reductoisomerase: KO02_20330.
(8) (R)-3-Hydroxy-3-methyl-2-oxopentanoate <=> (R)-2,3-Dihydroxy-3-methylpentanoate. (R)-2,3-Dihydroxy-3-methylpentanoate + NADP+ <=> (R)-3-Hydroxy-3-methyl-2-oxopentanoate + NADPH + H+ (R05068, EC 1.1.1.86). Catalysed by ketol-acid reductoisomerase: KO02_20330.
(9) (R)-2,3-Dihydroxy-3-methylpentanoate <=> (S)-3-Methyl-2-oxopentanoic acid. (R)-2,3-Dihydroxy-3-methylpentanoate <=> (S)-3-Methyl-2-oxopentanoic acid + H2O (R05070, EC 4.2.1.9). Catalysed by dihydroxy-acid dehydratase: KO02_09275, KO02_20305.
(10) (S)-3-Methyl-2-oxopentanoic acid <=> L-Isoleucine. L-Isoleucine + 2-Oxoglutarate <=> (S)-3-Methyl-2-oxopentanoic acid + L-Glutamate (R02199, EC 2.6.1.42). Catalysed by branched-chain amino acid aminotransferase: KO02_14760, KO02_19890, KO02_20300.

## Reaction sequence 2
(1) 5-Phospho-alpha-D-ribose 1-diphosphate <=> 1-(5-Phospho-D-ribosyl)-ATP. 1-(5-Phospho-D-ribosyl)-ATP + Diphosphate <=> ATP + 5-Phospho-alpha-D-ribose 1-diphosphate (R01071, EC 2.4.2.17). Catalysed by ATP phosphoribosyltransferase: KO02_07045.
(2) 1-(5-Phospho-D-ribosyl)-ATP <=> Phosphoribosyl-AMP. 1-(5-Phospho-D-ribosyl)-ATP + H2O <=> Phosphoribosyl-AMP + Diphosphate (R04035, EC 3.6.1.31). Catalysed by phosphoribosyl-AMP cyclohydrolase / phosphoribosyl-ATP pyrophosphohydrolase: KO02_03220.
(3) Phosphoribosyl-AMP <=> 5-(5-Phospho-D-ribosylaminoformimino)-1-(5-phosphoribosyl)-imidazole-4-carboxamide. Phosphoribosyl-AMP + H2O <=> 5-(5-Phospho-D-ribosylaminoformimino)-1-(5-phosphoribosyl)-imidazole-4-carboxamide (R04037, EC 3.5.4.19). Catalysed by phosphoribosyl-AMP cyclohydrolase / phosphoribosyl-ATP pyrophosphohydrolase: KO02_03220.
(4) 5-(5-Phospho-D-ribosylaminoformimino)-1-(5-phosphoribosyl)-imidazole-4-carboxamide <=> N-(5'-Phospho-D-1'-ribulosylformimino)-5-amino-1-(5''-phospho-D-ribosyl)-4-imidazolecarboxamide (R04640, EC 5.3.1.16). Catalysed by phosphoribosylformimino-5-aminoimidazole carboxamide ribotide isomerase: KO02_03210.
(5) N-(5'-Phospho-D-1'-ribulosylformimino)-5-amino-1-(5''-phospho-D-ribosyl)-4-imidazolecarboxamide <=> D-erythro-1-(Imidazol-4-yl)glycerol 3-phosphate. N-(5'-Phospho-D-1'-ribulosylformimino)-5-amino-1-(5''-phospho-D-ribosyl)-4-imidazolecarboxamide + L-Glutamine <=> D-erythro-1-(Imidazol-4-yl)glycerol 3-phosphate + 1-(5'-Phosphoribosyl)-5-amino-4-imidazolecarboxamide + L-Glutamate (R04558, EC 4.3.2.10). Catalysed by imidazole glycerol-phosphate synthase subunit HisF: KO02_03215, KO02_22635; imidazole glycerol-phosphate synthase subunit HisH: KO02_03205, KO02_22640.
(6) D-erythro-1-(Imidazol-4-yl)glycerol 3-phosphate <=> 3-(Imidazol-4-yl)-2-oxopropyl phosphate. D-erythro-1-(Imidazol-4-yl)glycerol 3-phosphate <=> 3-(Imidazol-4-yl)-2-oxopropyl phosphate + H2O (R03457, EC 4.2.1.19). Catalysed by imidazoleglycerol-phosphate dehydratase / histidinol-phosphatase: KO02_03200.
(7) 3-(Imidazol-4-yl)-2-oxopropyl phosphate <=> L-Histidinol phosphate. L-Histidinol phosphate + 2-Oxoglutarate <=> 3-(Imidazol-4-yl)-2-oxopropyl phosphate + L-Glutamate (R03243, EC 2.6.1.9). Catalysed by histidinol-phosphate aminotransferase: KO02_03195.
(8) L-Histidinol phosphate <=> L-Histidinol. L-Histidinol phosphate + H2O <=> L-Histidinol + Orthophosphate (R03013, EC 3.1.3.15). Catalysed by imidazoleglycerol-phosphate dehydratase / histidinol-phosphatase: KO02_03200.
(9) L-Histidinol <=> L-Histidinal. L-Histidinol + NAD+ <=> L-Histidinal + NADH + H+ (R03012, EC 1.1.1.23). Catalysed by histidinol dehydrogenase: KO02_07040.
(10) L-Histidinal <=> L-Histidine. L-Histidinal + H2O + NAD+ <=> L-Histidine + NADH + H+ (R01163, EC 1.1.1.23). Catalysed by histidinol dehydrogenase: KO02_07040.

## Reaction sequence 3
(1) L-Glutamate <=> L-Glutamyl-tRNA(Glu). tRNA(Glu) + L-Glutamate + ATP <=> L-Glutamyl-tRNA(Glu) + Diphosphate + AMP (R05578, EC 6.1.1.17). Catalysed by glutamyl-tRNA synthetase: KO02_20845.
(2) L-Glutamyl-tRNA(Glu) <=> (S)-4-Amino-5-oxopentanoate. L-Glutamyl-tRNA(Glu) + NADPH + H+ <=> (S)-4-Amino-5-oxopentanoate + tRNA(Glu) + NADP+ (R04109, EC 1.2.1.70). Catalysed by glutamyl-tRNA reductase: KO02_02785.
(3) (S)-4-Amino-5-oxopentanoate <=> 5-Aminolevulinate. 5-Aminolevulinate <=> (S)-4-Amino-5-oxopentanoate (R02272, EC 5.4.3.8). Catalysed by glutamate-1-semialdehyde 2,1-aminomutase: KO02_02770.
(4) 5-Aminolevulinate <=> Porphobilinogen. 2 5-Aminolevulinate <=> Porphobilinogen + 2 H2O (R00036, EC 4.2.1.24). Catalysed by porphobilinogen synthase: KO02_02775.
(5) Porphobilinogen <=> Hydroxymethylbilane. 4 Porphobilinogen + H2O <=> Hydroxymethylbilane + 4 Ammonia (R00084, EC 2.5.1.61). Catalysed by hydroxymethylbilane synthase: KO02_02780.
(6) Hydroxymethylbilane <=> Uroporphyrinogen III. Hydroxymethylbilane <=> Uroporphyrinogen III + H2O (R03165, EC 4.2.1.75). Catalysed by uroporphyrinogen-III synthase: KO02_20780.
(7) Uroporphyrinogen III <=> Coproporphyrinogen III. Uroporphyrinogen III <=> Coproporphyrinogen III + 4 CO2 (R03197, EC 4.1.1.37). Catalysed by uroporphyrinogen decarboxylase: KO02_18955.
(8) Coproporphyrinogen III <=> Protoporphyrinogen IX. Coproporphyrinogen III + Oxygen <=> Protoporphyrinogen IX + 2 CO2 + 2 H2O (R03220, EC 1.3.3.3). Catalysed by coproporphyrinogen III oxidase: KO02_09680. Alternatively: Coproporphyrinogen III + 2 S-Adenosyl-L-methionine <=> Protoporphyrinogen IX + 2 CO2 + 2 L-Methionine + 2 5'-Deoxyadenosine (R06895, EC 1.3.98.3). Catalysed by oxygen-independent coproporphyrinogen III oxidase: KO02_05370.
(9) Protoporphyrinogen IX => Protoporphyrin. Protoporphyrinogen IX + 3 Acceptor <=> Protoporphyrin + 3 Reduced acceptor (R12605, EC 1.3.99.-). Catalysed by protoporphyrinogen IX oxidase: KO02_18950.
(10) Protoporphyrin <=> Heme. Protoporphyrin + Fe2+ <=> Heme + 2 H+ (R00310, EC 4.98.1.1). Catalysed by protoporphyrin/coproporphyrin ferrochelatase: KO02_01895.

## Reaction sequence 4
(1) D-Glyceraldehyde 3-phosphate + Pyruvate <=> 1-Deoxy-D-xylulose 5-phosphate. Pyruvate + D-Glyceraldehyde 3-phosphate <=> 1-Deoxy-D-xylulose 5-phosphate + CO2 (R05636, EC 2.2.1.7). Catalysed by 1-deoxy-D-xylulose-5-phosphate synthase: KO02_00875.
(2) 1-Deoxy-D-xylulose 5-phosphate <=> 2-C-Methyl-D-erythritol 4-phosphate. 2-C-Methyl-D-erythritol 4-phosphate + NADP+ <=> 1-Deoxy-D-xylulose 5-phosphate + NADPH + H+ (R05688, EC 1.1.1.267). Catalysed by 1-deoxy-D-xylulose-5-phosphate reductoisomerase: KO02_07835.
(3) 2-C-Methyl-D-erythritol 4-phosphate <=> 4-(Cytidine 5'-diphospho)-2-C-methyl-D-erythritol. 2-C-Methyl-D-erythritol 4-phosphate + CTP <=> 4-(Cytidine 5'-diphospho)-2-C-methyl-D-erythritol + Diphosphate (R05633, EC 2.7.7.60). Catalysed by 2-C-methyl-D-erythritol 4-phosphate cytidylyltransferase: KO02_06945.
(4) 4-(Cytidine 5'-diphospho)-2-C-methyl-D-erythritol <=> 2-Phospho-4-(cytidine 5'-diphospho)-2-C-methyl-D-erythritol. 4-(Cytidine 5'-diphospho)-2-C-methyl-D-erythritol + ATP <=> 2-Phospho-4-(cytidine 5'-diphospho)-2-C-methyl-D-erythritol + ADP (R05634, EC 2.7.1.148). Catalysed by 4-diphosphocytidyl-2-C-methyl-D-erythritol kinase: KO02_12790.
(5) 2-Phospho-4-(cytidine 5'-diphospho)-2-C-methyl-D-erythritol <=> 2-C-Methyl-D-erythritol 2,4-cyclodiphosphate. 2-Phospho-4-(cytidine 5'-diphospho)-2-C-methyl-D-erythritol <=> 2-C-Methyl-D-erythritol 2,4-cyclodiphosphate + CMP (R05637, EC 4.6.1.12). Catalysed by 2-C-methyl-D-erythritol 2,4-cyclodiphosphate synthase: KO02_20145.
(6) 2-C-Methyl-D-erythritol 2,4-cyclodiphosphate <=> 1-Hydroxy-2-methyl-2-butenyl 4-diphosphate. 2-C-Methyl-D-erythritol 2,4-cyclodiphosphate + 2 Reduced ferredoxin <=> 1-Hydroxy-2-methyl-2-butenyl 4-diphosphate + H2O + 2 Oxidized ferredoxin (R08689, EC 1.17.7.1). Catalysed by (E)-4-hydroxy-3-methylbut-2-enyl-diphosphate synthase: KO02_19130. Alternatively: 1-Hydroxy-2-methyl-2-butenyl 4-diphosphate + H2O + Oxidized flavodoxin <=> 2-C-Methyl-D-erythritol 2,4-cyclodiphosphate + Reduced flavodoxin (R10859, EC 1.17.7.3). Catalysed by (E)-4-hydroxy-3-methylbut-2-enyl-diphosphate synthase: KO02_19130.
(7) 1-Hydroxy-2-methyl-2-butenyl 4-diphosphate <=> Isopentenyl diphosphate. 1-Hydroxy-2-methyl-2-butenyl 4-diphosphate + 2 Reduced ferredoxin + 2 H+ <=> Isopentenyl diphosphate + 2 Oxidized ferredoxin + H2O (R05884, EC 1.17.7.4). Catalysed by 4-hydroxy-3-methylbut-2-en-1-yl diphosphate reductase: KO02_01890.
(8) Isopentenyl diphosphate <=> Dimethylallyl diphosphate (R01123, EC 5.3.3.2). Catalysed by isopentenyl-diphosphate Delta-isomerase: KO02_17345.

## Reaction sequence 5
(1) L-Aspartate <=> 4-Phospho-L-aspartate. ATP + L-Aspartate <=> ADP + 4-Phospho-L-aspartate (R00480, EC 2.7.2.4). Catalysed by aspartate kinase: KO02_08130, KO02_12895; bifunctional aspartokinase / homoserine dehydrogenase 1: KO02_18795.
(2) 4-Phospho-L-aspartate <=> L-Aspartate 4-semialdehyde. L-Aspartate 4-semialdehyde + Orthophosphate + NADP+ <=> 4-Phospho-L-aspartate + NADPH + H+ (R02291, EC 1.2.1.11). Catalysed by aspartate-semialdehyde dehydrogenase: KO02_22840.
(3) L-Aspartate 4-semialdehyde <=> (2S,4S)-4-Hydroxy-2,3,4,5-tetrahydrodipicolinate. L-Aspartate 4-semialdehyde + Pyruvate <=> (2S,4S)-4-Hydroxy-2,3,4,5-tetrahydrodipicolinate + H2O (R10147, EC 4.3.3.7). Catalysed by 4-hydroxy-tetrahydrodipicolinate synthase: KO02_07160.
(4) (2S,4S)-4-Hydroxy-2,3,4,5-tetrahydrodipicolinate <=> 2,3,4,5-Tetrahydrodipicolinate. 2,3,4,5-Tetrahydrodipicolinate + NAD+ + H2O <=> (2S,4S)-4-Hydroxy-2,3,4,5-tetrahydrodipicolinate + NADH + H+ (R04198, EC 1.17.1.8). Catalysed by 4-hydroxy-tetrahydrodipicolinate reductase: KO02_20895. Alternatively: 2,3,4,5-Tetrahydrodipicolinate + NADP+ + H2O <=> (2S,4S)-4-Hydroxy-2,3,4,5-tetrahydrodipicolinate + NADPH + H+ (R04199, EC 1.17.1.8). Catalysed by 4-hydroxy-tetrahydrodipicolinate reductase: KO02_20895.
(5) 2,3,4,5-Tetrahydrodipicolinate <=> LL-2,6-Diaminoheptanedioate. LL-2,6-Diaminoheptanedioate + 2-Oxoglutarate <=> 2,3,4,5-Tetrahydrodipicolinate + L-Glutamate + H2O (R07613, EC 2.6.1.83). Catalysed by LL-diaminopimelate aminotransferase: KO02_12820.
(6) LL-2,6-Diaminoheptanedioate <=> meso-2,6-Diaminoheptanedioate (R02735, EC 5.1.1.7). Catalysed by diaminopimelate epimerase: KO02_20835.
(7) meso-2,6-Diaminoheptanedioate <=> L-Lysine. meso-2,6-Diaminoheptanedioate <=> L-Lysine + CO2 (R00451, EC 4.1.1.20). Catalysed by diaminopimelate decarboxylase: KO02_08135, KO02_17720.

## Reaction sequence 6
(1) Chorismate <=> Anthranilate. Chorismate + Ammonia <=> Anthranilate + Pyruvate + H2O (R00985, EC 4.1.3.27). Catalysed by anthranilate synthase component I: KO02_02200; anthranilate synthase component II: KO02_02190. Alternatively: Chorismate + L-Glutamine <=> Anthranilate + Pyruvate + L-Glutamate (R00986, EC 4.1.3.27). Catalysed by anthranilate synthase component I: KO02_02200; anthranilate synthase component II: KO02_02190.
(2) Anthranilate <=> N-(5-Phospho-D-ribosyl)anthranilate. N-(5-Phospho-D-ribosyl)anthranilate + Diphosphate <=> Anthranilate + 5-Phospho-alpha-D-ribose 1-diphosphate (R01073, EC 2.4.2.18). Catalysed by anthranilate phosphoribosyltransferase: KO02_03745.
(3) N-(5-Phospho-D-ribosyl)anthranilate <=> 1-(2-Carboxyphenylamino)-1-deoxy-D-ribulose 5-phosphate (R03509, EC 5.3.1.24). Catalysed by phosphoribosylanthranilate isomerase: KO02_03740.
(4) 1-(2-Carboxyphenylamino)-1-deoxy-D-ribulose 5-phosphate <=> Indoleglycerol phosphate. 1-(2-Carboxyphenylamino)-1-deoxy-D-ribulose 5-phosphate <=> Indoleglycerol phosphate + CO2 + H2O (R03508, EC 4.1.1.48). Catalysed by indole-3-glycerol phosphate synthase: KO02_02185.
(5) Indoleglycerol phosphate <=> L-Tryptophan. L-Serine + Indoleglycerol phosphate <=> L-Tryptophan + D-Glyceraldehyde 3-phosphate + H2O (R02722, EC 4.2.1.20). Catalysed by tryptophan synthase alpha chain: KO02_03730; tryptophan synthase beta chain: KO02_03735.

## Reaction sequence 7
(1) L-Aspartate <=> 4-Phospho-L-aspartate. Reaction R00480 (KO02_08130, KO02_12895, KO02_18795), as in step 1 of reaction sequence 5.
(2) 4-Phospho-L-aspartate <=> L-Aspartate 4-semialdehyde. Reaction R02291 (KO02_22840), as in step 2 of reaction sequence 5.
(3) L-Aspartate 4-semialdehyde <=> L-Homoserine. L-Homoserine + NAD+ <=> L-Aspartate 4-semialdehyde + NADH + H+ (R01773, EC 1.1.1.3). Catalysed by homoserine dehydrogenase: KO02_12835; bifunctional aspartokinase / homoserine dehydrogenase 1: KO02_18795. Alternatively: L-Homoserine + NADP+ <=> L-Aspartate 4-semialdehyde + NADPH + H+ (R01775, EC 1.1.1.3). Catalysed by homoserine dehydrogenase: KO02_12835; bifunctional aspartokinase / homoserine dehydrogenase 1: KO02_18795.
(4) L-Homoserine <=> O-Phospho-L-homoserine. ATP + L-Homoserine <=> ADP + O-Phospho-L-homoserine (R01771, EC 2.7.1.39). Catalysed by homoserine kinase: KO02_18790.
(5) O-Phospho-L-homoserine <=> L-Threonine. O-Phospho-L-homoserine + H2O <=> L-Threonine + Orthophosphate (R01466, EC 4.2.3.1). Catalysed by threonine synthase: KO02_18785.

## Reaction sequence 8 (genes listed for only part of it)
(1) Geranylgeranyl diphosphate <=> Prephytoene diphosphate. 2 Geranylgeranyl diphosphate <=> Diphosphate + Prephytoene diphosphate (R02065, EC 2.5.1.32). Catalysed by 15-cis-phytoene synthase: KO02_17310.
(2) Prephytoene diphosphate <=> 15-cis-Phytoene. Prephytoene diphosphate <=> Diphosphate + 15-cis-Phytoene (R04218, EC 2.5.1.32). Catalysed by 15-cis-phytoene synthase: KO02_17310.
(3) 15-cis-Phytoene <=> 15,9'-dicis-Phytofluene. Reaction R09653. No gene is listed for this step.
(4) 15,9'-dicis-Phytofluene <=> 9,15,9'-tricis-zeta-Carotene. Reaction R09654. No gene is listed for this step.
(5) 9,15,9'-tricis-zeta-Carotene <=> 9,9'-dicis-zeta-Carotene. Reaction R09655. No gene is listed for this step.
(6) 9,9'-dicis-zeta-Carotene <=> 7,9,9'-tricis-Neurosporene. Reaction R09656. No gene is listed for this step.
(7) 7,9,9'-tricis-Neurosporene <=> 7,9,7',9'-tetracis-Lycopene. Reaction R09658. No gene is listed for this step.
(8) 7,9,7',9'-tetracis-Lycopene <=> Lycopene. Reaction R07512. No gene is listed for this step.
(9) From the product of step 2: 15-cis-Phytoene <=> all-trans-Phytofluene. 15-cis-Phytoene + Acceptor <=> all-trans-Phytofluene + Reduced acceptor (R09692, EC 1.3.99.28, 1.3.99.29, 1.3.99.31). Catalysed by phytoene desaturase: KO02_17305.
(10) all-trans-Phytofluene <=> all-trans-zeta-Carotene. all-trans-Phytofluene + Acceptor <=> all-trans-zeta-Carotene + Reduced acceptor (R04787, EC 1.3.99.28, 1.3.99.29, 1.3.99.31). Catalysed by phytoene desaturase: KO02_17305.
(11) all-trans-zeta-Carotene <=> all-trans-Neurosporene. all-trans-zeta-Carotene + Reduced acceptor + Oxygen <=> all-trans-Neurosporene + 2 H2O + Acceptor (R04798, EC 1.3.99.26, 1.3.99.28, 1.3.99.31). Catalysed by phytoene desaturase: KO02_17305.
(12) all-trans-Neurosporene <=> Lycopene. all-trans-Neurosporene + Reduced acceptor + Oxygen <=> Lycopene + Acceptor + 2 H2O (R04800, EC 1.3.99.26, 1.3.99.31). Catalysed by phytoene desaturase: KO02_17305.

## Reaction sequence 9
(1) D-Glucose 1-phosphate <=> dTDP-glucose. dTTP + D-Glucose 1-phosphate <=> Diphosphate + dTDP-glucose (R02328, EC 2.7.7.24). Catalysed by glucose-1-phosphate thymidylyltransferase: KO02_22695.
(2) dTDP-glucose <=> dTDP-4-oxo-6-deoxy-D-glucose. dTDP-glucose <=> dTDP-4-oxo-6-deoxy-D-glucose + H2O (R06513, EC 4.2.1.46). Catalysed by dTDP-glucose 4,6-dehydratase: KO02_01935, KO02_22710.
(3) dTDP-4-oxo-6-deoxy-D-glucose <=> dTDP-4-dehydro-beta-L-rhamnose (R06514, EC 5.1.3.13). Catalysed by dTDP-4-dehydrorhamnose 3,5-epimerase: KO02_22705.
(4) dTDP-4-dehydro-beta-L-rhamnose <=> dTDP-L-rhamnose. dTDP-L-rhamnose + NADP+ <=> dTDP-4-dehydro-beta-L-rhamnose + NADPH + H+ (R02777, EC 1.1.1.133). Catalysed by dTDP-4-dehydrorhamnose reductase: KO02_03820, KO02_22700.

## Reaction sequence 10
(1) Dimethylallyl diphosphate + Isopentenyl diphosphate <=> Geranyl diphosphate. Dimethylallyl diphosphate + Isopentenyl diphosphate <=> Diphosphate + Geranyl diphosphate (R01658, EC 2.5.1.1). Catalysed by geranylgeranyl diphosphate synthase, type II: KO02_19840.
(2) Geranyl diphosphate + Isopentenyl diphosphate <=> trans,trans-Farnesyl diphosphate. Geranyl diphosphate + Isopentenyl diphosphate <=> Diphosphate + trans,trans-Farnesyl diphosphate (R02003, EC 2.5.1.10). Catalysed by geranylgeranyl diphosphate synthase, type II: KO02_19840.
(3) trans,trans-Farnesyl diphosphate + Isopentenyl diphosphate <=> Geranylgeranyl diphosphate. trans,trans-Farnesyl diphosphate + Isopentenyl diphosphate <=> Diphosphate + Geranylgeranyl diphosphate (R02061, EC 2.5.1.29). Catalysed by geranylgeranyl diphosphate synthase, type II: KO02_19840.

## Reaction sequence 11
(1) L-Serine <=> O-Acetyl-L-serine. L-Serine + Acetyl-CoA <=> O-Acetyl-L-serine + CoA (R00586, EC 2.3.1.30). Catalysed by serine O-acetyltransferase: KO02_04370.
(2) O-Acetyl-L-serine + Hydrogen sulfide <=> L-Cysteine. O-Acetyl-L-serine + Hydrogen sulfide <=> L-Cysteine + Acetate (R00897, EC 2.5.1.47). Catalysed by cysteine synthase: KO02_07960.

## Reaction sequence 12 (genes listed for only part of it)
(1) GTP <=> 2,5-Diamino-6-(5-phospho-D-ribosylamino)pyrimidin-4(3H)-one. GTP + 4 H2O <=> Formate + 2,5-Diamino-6-(5-phospho-D-ribosylamino)pyrimidin-4(3H)-one + 2 Orthophosphate (R00425, EC 3.5.4.25). Catalysed by 3,4-dihydroxy 2-butanone 4-phosphate synthase / GTP cyclohydrolase II: KO02_18920.
(2) 2,5-Diamino-6-(5-phospho-D-ribosylamino)pyrimidin-4(3H)-one <=> 5-Amino-6-(5'-phosphoribosylamino)uracil. 2,5-Diamino-6-(5-phospho-D-ribosylamino)pyrimidin-4(3H)-one + H2O <=> 5-Amino-6-(5'-phosphoribosylamino)uracil + Ammonia (R03459, EC 3.5.4.26). Catalysed by diaminohydroxyphosphoribosylaminopyrimidine deaminase / 5-amino-6-(5-phosphoribosylamino)uracil reductase: KO02_06880.
(3) 5-Amino-6-(5'-phosphoribosylamino)uracil <=> 5-Amino-6-(5'-phospho-D-ribitylamino)uracil. 5-Amino-6-(5'-phospho-D-ribitylamino)uracil + NADP+ <=> 5-Amino-6-(5'-phosphoribosylamino)uracil + NADPH + H+ (R03458, EC 1.1.1.193). Catalysed by diaminohydroxyphosphoribosylaminopyrimidine deaminase / 5-amino-6-(5-phosphoribosylamino)uracil reductase: KO02_06880.
(4) 5-Amino-6-(5'-phospho-D-ribitylamino)uracil <=> 5-Amino-6-(1-D-ribitylamino)uracil. Reaction R07280. No gene is listed for this step.
(5) New starting compound: D-Ribulose 5-phosphate <=> L-3,4-Dihydroxybutan-2-one 4-phosphate. D-Ribulose 5-phosphate <=> L-3,4-Dihydroxybutan-2-one 4-phosphate + Formate (R07281, EC 4.1.99.12). Catalysed by 3,4-dihydroxy 2-butanone 4-phosphate synthase / GTP cyclohydrolase II: KO02_18920.
(6) 5-Amino-6-(1-D-ribitylamino)uracil + L-3,4-Dihydroxybutan-2-one 4-phosphate <=> 6,7-Dimethyl-8-(D-ribityl)lumazine. 5-Amino-6-(1-D-ribitylamino)uracil + L-3,4-Dihydroxybutan-2-one 4-phosphate <=> 6,7-Dimethyl-8-(D-ribityl)lumazine + 2 H2O + Orthophosphate (R04457, EC 2.5.1.78). Catalysed by 6,7-dimethyl-8-ribityllumazine synthase: KO02_01715.
(7) 6,7-Dimethyl-8-(D-ribityl)lumazine <=> Riboflavin. 2 6,7-Dimethyl-8-(D-ribityl)lumazine <=> Riboflavin + 5-Amino-6-(1-D-ribitylamino)uracil (R00066, EC 2.5.1.9). Catalysed by riboflavin synthase: KO02_12745.
(8) Riboflavin <=> FMN. ATP + Riboflavin <=> ADP + FMN (R00549, EC 2.7.1.26). Catalysed by riboflavin kinase / FMN adenylyltransferase: KO02_08660.
(9) FMN <=> FAD. ATP + FMN <=> Diphosphate + FAD (R00161, EC 2.7.7.2). Catalysed by riboflavin kinase / FMN adenylyltransferase: KO02_08660.

## Reaction sequence 13 (genes listed for only part of it)
(1) L-Glutamyl-tRNA(Glu) <=> (S)-4-Amino-5-oxopentanoate. Reaction R04109 (KO02_02785), as in step 2 of reaction sequence 3.
(2) (S)-4-Amino-5-oxopentanoate <=> 5-Aminolevulinate. Reaction R02272 (KO02_02770), as in step 3 of reaction sequence 3.
(3) 5-Aminolevulinate <=> Porphobilinogen. Reaction R00036 (KO02_02775), as in step 4 of reaction sequence 3.
(4) Porphobilinogen <=> Hydroxymethylbilane. Reaction R00084 (KO02_02780), as in step 5 of reaction sequence 3.
(5) Hydroxymethylbilane <=> Uroporphyrinogen III. Reaction R03165 (KO02_20780), as in step 6 of reaction sequence 3.
(6) Uroporphyrinogen III <=> Precorrin 2. 2 S-Adenosyl-L-methionine + Uroporphyrinogen III <=> 2 S-Adenosyl-L-homocysteine + Precorrin 2 (R03194, EC 2.1.1.107). Catalysed by uroporphyrin-III C-methyltransferase: KO02_11970.
(7) Precorrin 2 <=> Sirohydrochlorin. Precorrin 2 + NAD+ <=> Sirohydrochlorin + NADH + H+ (R03947, EC 1.3.1.76). Catalysed by precorrin-2 dehydrogenase: KO02_11965.
(8) Sirohydrochlorin <=> Siroheme. Reaction R02864. No gene is listed for this step.

## Reaction sequence 14 (genes listed for only part of it)
(1) Phosphoenolpyruvate + D-Erythrose 4-phosphate <=> 2-Dehydro-3-deoxy-D-arabino-heptonate 7-phosphate. Reaction R01826. No gene is listed for this step.
(2) 2-Dehydro-3-deoxy-D-arabino-heptonate 7-phosphate <=> 3-Dehydroquinate. 2-Dehydro-3-deoxy-D-arabino-heptonate 7-phosphate <=> 3-Dehydroquinate + Orthophosphate (R03083, EC 4.2.3.4). Catalysed by 3-dehydroquinate synthase: KO02_08815, aroB (KO02_17005).
(3) 3-Dehydroquinate <=> 3-Dehydroshikimate. 3-Dehydroquinate <=> 3-Dehydroshikimate + H2O (R03084, EC 4.2.1.10). Catalysed by 3-dehydroquinate dehydratase II: KO02_06120.
(4) 3-Dehydroshikimate <=> Shikimate. Reaction R02413. No gene is listed for this step.
(5) Shikimate <=> Shikimate 3-phosphate. ATP + Shikimate <=> ADP + Shikimate 3-phosphate (R02412, EC 2.7.1.71). Catalysed by shikimate kinase: KO02_04345.
(6) Shikimate 3-phosphate <=> 5-O-(1-Carboxyvinyl)-3-phosphoshikimate. Phosphoenolpyruvate + Shikimate 3-phosphate <=> Orthophosphate + 5-O-(1-Carboxyvinyl)-3-phosphoshikimate (R03460, EC 2.5.1.19). Catalysed by 3-phosphoshikimate 1-carboxyvinyltransferase: KO02_15315.
(7) 5-O-(1-Carboxyvinyl)-3-phosphoshikimate <=> Chorismate. 5-O-(1-Carboxyvinyl)-3-phosphoshikimate <=> Chorismate + Orthophosphate (R01714, EC 4.2.3.5). Catalysed by chorismate synthase: KO02_15320.

## Reaction sequence 15 (genes listed for only part of it)
(1) Acetyl-CoA + Oxaloacetate <=> Citrate. Citrate + CoA <=> Acetyl-CoA + H2O + Oxaloacetate (R00351, EC 2.3.3.1, 2.3.3.5). Catalysed by citrate synthase: gltA (KO02_19615); 2-methylcitrate synthase: KO02_06525.
(2) Citrate <=> cis-Aconitate. Citrate <=> cis-Aconitate + H2O (R01325, EC 4.2.1.3). Catalysed by aconitate hydratase 2 / 2-methylisocitrate dehydratase: KO02_14275; aconitate hydratase A / 2-methylisocitrate dehydratase: acnA (KO02_11275), KO02_14270.
(3) cis-Aconitate <=> Isocitrate. Isocitrate <=> cis-Aconitate + H2O (R01900, EC 4.2.1.3). Catalysed by aconitate hydratase 2 / 2-methylisocitrate dehydratase: KO02_14275; aconitate hydratase A / 2-methylisocitrate dehydratase: acnA, KO02_14270.
(4) Isocitrate <=> Glyoxylate. Reaction R00479. No gene is listed for this step.
(5) Acetyl-CoA + Glyoxylate => (S)-Malate. Reaction R00472 or R00473 then R10612. No gene is listed for this step.
(6) (S)-Malate <=> Oxaloacetate. (S)-Malate + NAD+ <=> Oxaloacetate + NADH + H+ (R00342, EC 1.1.1.37). Catalysed by malate dehydrogenase: KO02_17125.

## Reaction sequence 16 (genes listed for only part of it)
(1) L-Valine <=> 3-Methyl-2-oxobutanoic acid. Reaction R01214 (KO02_14760, KO02_19890, KO02_20300), as in step 5 of reaction sequence 1.
(2) 3-Methyl-2-oxobutanoic acid <=> 2-Dehydropantoate. 5,10-Methylenetetrahydrofolate + 3-Methyl-2-oxobutanoic acid + H2O <=> Tetrahydrofolate + 2-Dehydropantoate (R01226, EC 2.1.2.11). Catalysed by 3-methyl-2-oxobutanoate hydroxymethyltransferase: KO02_07860, KO02_13005.
(3) 2-Dehydropantoate <=> (R)-Pantoate. Reaction R02472. No gene is listed for this step.
(4) New starting compound: L-Aspartate <=> beta-Alanine. L-Aspartate <=> beta-Alanine + CO2 (R00489, EC 4.1.1.11). Catalysed by aspartate 1-decarboxylase: KO02_20160.
(5) (R)-Pantoate + beta-Alanine <=> Pantothenate. ATP + (R)-Pantoate + beta-Alanine <=> AMP + Diphosphate + Pantothenate (R02473, EC 6.3.2.1). Catalysed by pantoate--beta-alanine ligase: KO02_20155.

## Reaction sequence 17 (genes listed for only part of it)
(1) Ammonia <=> L-Glutamine. ATP + L-Glutamate + Ammonia <=> ADP + Orthophosphate + L-Glutamine (R00253, EC 6.3.1.2). Catalysed by glutamine synthetase: KO02_06585.
(2) L-Glutamine <=> Carbamoyl phosphate. 2 ATP + L-Glutamine + HCO3- + H2O <=> 2 ADP + Orthophosphate + L-Glutamate + Carbamoyl phosphate (R00575, EC 6.3.5.5). Catalysed by carbamoyl-phosphate synthase large subunit: KO02_02910; carbamoyl-phosphate synthase small subunit: KO02_07650.
(3) Carbamoyl phosphate <=> L-Citrulline. Reaction R01398. No gene is listed for this step.
(4) L-Citrulline <=> N-(L-Arginino)succinate. ATP + L-Citrulline + L-Aspartate <=> AMP + Diphosphate + N-(L-Arginino)succinate (R01954, EC 6.3.4.5). Catalysed by argininosuccinate synthase: KO02_02690.
(5) N-(L-Arginino)succinate <=> L-Arginine. N-(L-Arginino)succinate <=> Fumarate + L-Arginine (R01086, EC 4.3.2.1). Catalysed by argininosuccinate lyase: KO02_02815.
(6) L-Arginine <=> CO2 + Ammonia. Reaction R13308. No gene is listed for this step.

## Reaction sequence 18
(1) Chorismate <=> Prephenate (R01715, EC 5.4.99.5). Catalysed by chorismate mutase: KO02_15310.
(2) Prephenate <=> Phenylpyruvate. Prephenate <=> Phenylpyruvate + H2O + CO2 (R01373, EC 4.2.1.51). Catalysed by prephenate dehydratase: KO02_15305.
(3) Phenylpyruvate <=> L-Phenylalanine. L-Phenylalanine + 2-Oxoglutarate <=> Phenylpyruvate + L-Glutamate (R00694, EC 2.6.1.1, 2.6.1.9). Catalysed by aspartate aminotransferase: KO02_07010, KO02_14355; histidinol-phosphate aminotransferase: KO02_03195.

## Reaction sequence 19 (genes listed for only part of it)
(1) 3-Methyl-2-oxobutanoic acid + Acetyl-CoA <=> alpha-Isopropylmalate. Reaction R01213. No gene is listed for this step.
(2) alpha-Isopropylmalate <=> (2R,3S)-3-Isopropylmalate. alpha-Isopropylmalate <=> 2-Isopropylmaleate + H2O (R03968, EC 4.2.1.33). Catalysed by 3-isopropylmalate/(R)-2-methylmalate dehydratase large subunit: KO02_20335; 3-isopropylmalate/(R)-2-methylmalate dehydratase small subunit: KO02_20345. Then: (2R,3S)-3-Isopropylmalate <=> 2-Isopropylmaleate + H2O (R04001, EC 4.2.1.33). Catalysed by 3-isopropylmalate/(R)-2-methylmalate dehydratase large subunit: KO02_20335; 3-isopropylmalate/(R)-2-methylmalate dehydratase small subunit: KO02_20345.
(3) (2R,3S)-3-Isopropylmalate => 4-Methyl-2-oxopentanoate. (2R,3S)-3-Isopropylmalate + NAD+ <=> (2S)-2-Isopropyl-3-oxosuccinate + NADH + H+ (R04426, EC 1.1.1.85). Catalysed by 3-isopropylmalate dehydrogenase: KO02_20355. Then: 4-Methyl-2-oxopentanoate + CO2 <=> (2S)-2-Isopropyl-3-oxosuccinate (R01652). Non-enzymatic.

## Reaction sequence 20 (genes listed for only part of it)
(1) Lycopene <=> gamma-Carotene. Reaction R05341. No gene is listed for this step.
(2) gamma-Carotene <=> beta-Carotene. Reaction R03824. No gene is listed for this step.
(3) beta-Carotene <=> beta-Cryptoxanthin. beta-Carotene + 2 Reduced ferredoxin + H+ + Oxygen <=> beta-Cryptoxanthin + 2 Oxidized ferredoxin + H2O (R07558, EC 1.14.15.24). Catalysed by beta-carotene 3-hydroxylase: KO02_17325.
(4) beta-Cryptoxanthin <=> Zeaxanthin. beta-Cryptoxanthin + 2 Reduced ferredoxin + H+ + Oxygen <=> Zeaxanthin + 2 Oxidized ferredoxin + H2O (R07559, EC 1.14.15.24). Catalysed by beta-carotene 3-hydroxylase: KO02_17325.

## Further reactions
  3-Oxo-OPC8-CoA <=> OPC6-CoA. OPC6-CoA + Acetyl-CoA <=> CoA + 3-Oxo-OPC8-CoA (R07891, EC 2.3.1.16). Catalysed by acetyl-CoA acyltransferase: KO02_20655.
  3-Oxo-OPC6-CoA <=> OPC4-CoA. OPC4-CoA + Acetyl-CoA <=> CoA + 3-Oxo-OPC6-CoA (R07895, EC 2.3.1.16). Catalysed by acetyl-CoA acyltransferase: KO02_20655.
  3-Oxo-OPC4-CoA <=> (+)-7-Isojasmonic acid CoA. (+)-7-Isojasmonic acid CoA + Acetyl-CoA <=> CoA + 3-Oxo-OPC4-CoA (R07899, EC 2.3.1.16). Catalysed by acetyl-CoA acyltransferase: KO02_20655.
  Acetyl-CoA <=> Acetoacetyl-CoA. 2 Acetyl-CoA <=> CoA + Acetoacetyl-CoA (R00238, EC 2.3.1.16, 2.3.1.9). Catalysed by acetyl-CoA C-acetyltransferase: KO02_06545; acetyl-CoA acyltransferase: KO02_20655.
  trans-Anhydromevalonate 5-phosphate <=> Isopentenyl phosphate. trans-Anhydromevalonate 5-phosphate <=> Isopentenyl phosphate + CO2 (R12895, EC 4.1.1.126). Catalysed by flavin prenyltransferase: KO02_06895.
  1,4-Dihydroxy-2-naphthoyl-CoA <=> 1,4-Dihydroxy-2-naphthoate. 1,4-Dihydroxy-2-naphthoyl-CoA + H2O <=> 1,4-Dihydroxy-2-naphthoate + CoA (R07262, EC 3.1.2.28). Catalysed by 1,4-dihydroxy-2-naphthoyl-CoA hydrolase: KO02_20860.
  2-Phosphoglycolate <=> Glycolate. 2-Phosphoglycolate + H2O <=> Glycolate + Orthophosphate (R01334, EC 3.1.3.18). Catalysed by phosphoglycolate phosphatase: KO02_18585.
  Hydrogen peroxide <=> Oxygen. 2 Hydrogen peroxide <=> Oxygen + 2 H2O (R00009, EC 1.11.1.6). Catalysed by catalase: katE (KO02_10970), katE (KO02_13155), KO02_19425, KO02_20495.
  Glycine <=> L-Serine. 5,10-Methylenetetrahydrofolate + Glycine + H2O <=> Tetrahydrofolate + L-Serine (R00945, EC 2.1.2.1). Catalysed by glycine hydroxymethyltransferase: glyA (KO02_03850).
  Hydroxypyruvate <=> D-Glycerate. D-Glycerate + NAD+ <=> Hydroxypyruvate + NADH + H+ (R01388, EC 1.1.1.26). Catalysed by glyoxylate reductase: KO02_14065.
  Glycine <=> Ammonia. Glycine + Tetrahydrofolate + NAD+ <=> 5,10-Methylenetetrahydrofolate + Ammonia + CO2 + NADH + H+ (R01221, EC 1.4.1.27). Catalysed by glycine cleavage system P protein (glycine dehydrogenase): KO02_01110; dihydrolipoyl dehydrogenase: KO02_03670, KO02_03685; glycine cleavage system T protein (aminomethyltransferase): KO02_01025; glycine cleavage system H protein: KO02_00775, KO02_14925.
  Demethylmenaquinol <=> Menaquinol. Demethylmenaquinol + S-Adenosyl-L-methionine <=> Menaquinol + S-Adenosyl-L-homocysteine (R09736, EC 2.1.1.163). Catalysed by demethylmenaquinone methyltransferase / 2-methoxy-6-polyprenyl-1,4-benzoquinol methylase: KO02_07805.
  4-Hydroxybenzoate + all-trans-Polyprenyl diphosphate <=> 4-Hydroxy-3-polyprenylbenzoate. all-trans-Polyprenyl diphosphate + 4-Hydroxybenzoate <=> 4-Hydroxy-3-polyprenylbenzoate + Diphosphate (R05000, EC 2.5.1.39). Catalysed by 4-hydroxybenzoate polyprenyltransferase: KO02_08610.
  4-Hydroxy-3-polyprenylbenzoate <=> 2-Polyprenylphenol. 2-Polyprenylphenol + CO2 <=> 4-Hydroxy-3-polyprenylbenzoate (R04985, EC 4.1.1.98). Catalysed by 4-hydroxy-3-polyprenylbenzoate decarboxylase: KO02_05950; flavin prenyltransferase: KO02_06895.
  2-Methoxy-6-all-trans-polyprenyl-1,4-benzoquinol <=> 5-Methoxy-2-methyl-3-(all-trans-polyprenyl)benzene-1,4-diol. S-Adenosyl-L-methionine + 2-Methoxy-6-all-trans-polyprenyl-1,4-benzoquinol <=> S-Adenosyl-L-homocysteine + 5-Methoxy-2-methyl-3-(all-trans-polyprenyl)benzene-1,4-diol (R09737, EC 2.1.1.201). Catalysed by demethylmenaquinone methyltransferase / 2-methoxy-6-polyprenyl-1,4-benzoquinol methylase: KO02_07805.
  D-Mannose 6-phosphate <=> D-Mannose 1-phosphate (R01818, EC 5.4.2.8). Catalysed by phosphomannomutase: KO02_14725.
  D-Mannose 1-phosphate <=> GDP-mannose. GTP + D-Mannose 1-phosphate <=> Diphosphate + GDP-mannose (R00885, EC 2.7.7.13). Catalysed by mannose-1-phosphate guanylyltransferase: KO02_22720.
  Anthraniloyl-CoA <=> 2-Methylquinolin-4-ol. Anthraniloyl-CoA + 2 Malonyl-CoA <=> 2-Methylquinolin-4-ol + 3 CO2 + 3 CoA (R12049, EC 2.3.1.-). Catalysed by acyl carrier protein: KO02_02270, KO02_12690, KO02_17835.
  Indoleglycerol phosphate <=> Indole. Indoleglycerol phosphate <=> Indole + D-Glyceraldehyde 3-phosphate (R02340, EC 4.2.1.20). Catalysed by tryptophan synthase alpha chain: KO02_03730; tryptophan synthase beta chain: KO02_03735.
  L-Methionine <=> S-Adenosyl-L-methionine. Orthophosphate + Diphosphate + S-Adenosyl-L-methionine <=> ATP + L-Methionine + H2O (R00177, EC 2.5.1.6). Catalysed by S-adenosylmethionine synthetase: KO02_23270.
  O-Phospho-L-serine <=> N-[(2S)-2-Amino-2-carboxyethyl]-L-glutamate. O-Phospho-L-serine + L-Glutamate <=> N-[(2S)-2-Amino-2-carboxyethyl]-L-glutamate + Orthophosphate (R11705, EC 2.5.1.140). Catalysed by N-(2-amino-2-carboxyethyl)-L-glutamate synthase: KO02_17710.
  ADP-glucose <=> Amylose. ADP-glucose + Amylose <=> ADP + Amylose (R02421, EC 2.4.1.21). Catalysed by starch synthase: KO02_20150.
  alpha-Carotene <=> Zeinoxanthin. alpha-Carotene + 2 Reduced ferredoxin + H+ + Oxygen <=> Zeinoxanthin + 2 Oxidized ferredoxin + H2O (R07530, EC 1.14.15.24). Catalysed by beta-carotene 3-hydroxylase: KO02_17325.
  Canthaxanthin <=> Phoenicoxanthin. Canthaxanthin + 2 Reduced ferredoxin + H+ + Oxygen <=> Phoenicoxanthin + 2 Oxidized ferredoxin + H2O (R07568, EC 1.14.15.24). Catalysed by beta-carotene 3-hydroxylase: KO02_17325.
  Phoenicoxanthin <=> Astaxanthin. Phoenicoxanthin + 2 Reduced ferredoxin + H+ + Oxygen <=> Astaxanthin + 2 Oxidized ferredoxin + H2O (R07572, EC 1.14.15.24). Catalysed by beta-carotene 3-hydroxylase: KO02_17325.
  L-Ornithine <=> D-Ornithine (R00672, EC 5.1.1.12). Catalysed by ornithine racemase: KO02_14300.
  L-Arogenate <=> L-Phenylalanine. L-Arogenate <=> L-Phenylalanine + H2O + CO2 (R00691, EC 4.2.1.51). Catalysed by prephenate dehydratase: KO02_15305.
  L-Histidine => Hercynine. L-Histidine + 3 S-Adenosyl-L-methionine + H+ <=> Hercynine + 3 S-Adenosyl-L-homocysteine (R01169, EC 2.1.1.44). Catalysed by L-histidine Nalpha-methyltransferase: KO02_15555.

Name of this pathway: Biosynthesis of secondary metabolites - Sphingobacterium sp. ML3W
KEGG pathway sht01110
Class: Pathway map
